One subsystem of GCA_013393365.1 (dienerlab/2026_strain_course), a genome-scale metabolic model of an organism or community that the file does not name: 3 reactions and 2 genes.

1. Uroporphyrinogen-III carboxy-lyase, EC 4.1.1.37
   4 H+ + UroporphyrinogenIII => 4 CO2 + CoproporphyrinogenIII  (cytosol)
   Genes: AP022321_1_202
   KEGG R03197; MetaNetX MNXR105140

2. coproporphyrinogen III oxidase (coproporphyrin-forming), EC 1.3.3.15
   3 O2 + CoproporphyrinogenIII => 3 H2O2 + Coproporphyrin III  (cytosol)
   Genes: AP022321_1_204

3. Uroporphyrinogen I carboxy-lyase, EC 4.1.1.37
   4 H+ + UroporphyrinogenI => 4 CO2 + CoproporphyrinogenI  (cytosol)
   Genes: AP022321_1_202
   KEGG R04972; MetaNetX MNXR105141

Genes: AP022321_1_202, AP022321_1_204

Subsystem: heme b biosynthesis IV (Gram-positive bacteria)